Valine, leucine and isoleucine degradation in Bacillus subtilis subsp. subtilis str. 168
Subsystem of LiH2_transposed_filled_constrained (YahyaFarooqi/AntiGEM), a genome-scale metabolic model of Bacillus subtilis subsp. subtilis str. 168. It holds 3 reactions and 4 genes.
The model file names no subsystems; reactions are grouped by the subsystem or pathway that their identifiers have in BiGG, VMH, KEGG or MetaCyc, so a group may be only a fragment of its pathway.

1. 2-oxoisovalerate dehydrogenase (acylating; 4-methyl-2-oxopentaoate), EC 1.2.1.25
   4-Methyl-2-oxopentanoate + Coenzyme A + Nicotinamide adenine dinucleotide => CO2 + Isovaleryl-CoA + Nicotinamide adenine dinucleotide - reduced  (cytosol)
   Genes: bkdAA and bkdAB and bkdB and lpdV

2. 2-oxoisovalerate dehydrogenase (acylating; 3-methyl-2-oxobutanoate), EC 1.2.1.25
   3-Methyl-2-oxobutanoate + Coenzyme A + Nicotinamide adenine dinucleotide => CO2 + Isobutyryl-CoA + Nicotinamide adenine dinucleotide - reduced  (cytosol)
   Genes: bkdAA and bkdAB and bkdB and lpdV

3. 2-oxoisovalerate dehydrogenase (acylating; 3-methyl-2-oxopentanoate), EC 1.2.1.25
   (S)-3-Methyl-2-oxopentanoate + Coenzyme A + Nicotinamide adenine dinucleotide => 2-Methylbutanoyl-CoA + CO2 + Nicotinamide adenine dinucleotide - reduced  (cytosol)
   Genes: bkdAA and bkdAB and bkdB and lpdV

Genes: bkdAA, bkdAB, bkdB, lpdV